One subsystem of AGORA2 Streptococcus pneumoniae 2071247, a genome-scale metabolic model of Streptococcus pneumoniae 2071247, version 2.01: 3 reactions and 4 genes.

1. 2-Oxobutanoate formate lyase, EC 2.3.1.54
   2-Oxobutanoate + CoA -> Formate + Propanoyl-CoA  (cytosol)
   Genes: AMCSP15_RS04750 or AMCSP15_RS05585

2. Phosphate acetyltransferase, EC 2.3.1.8
   phosphate + Propanoyl-CoA -> CoA + Propanoyl phosphate  (cytosol)
   Genes: AMCSP15_RS09350

3. Propionate kinase, EC 2.7.2.1
   ADP + Propanoyl phosphate <-> ATP + Propionate  (cytosol)
   Genes: AMCSP15_RS12640

Genes: AMCSP15_RS04750, AMCSP15_RS05585, AMCSP15_RS12640, AMCSP15_RS09350

Subsystem: Propanoate metabolism